blankName (QuantitativeBiology/ai-hackathon-humangem): Beta oxidation of di-unsaturated fatty acids (n-6) (mitochondrial)
Organism: Homo sapiens
18 reactions and 13 genes.

1. MAR03275, EC 1.3.8.7, 1.3.8.8, 1.3.8.9, 1.3.99.-
   FAD + linoleoyl-CoA -> FADH2 + trans,cis,cis-2,9,12-octadecatrienoyl-CoA  (mitochondria)
   Genes: ACADVL or ACADL or ACADM or ACAD9
   Evidence: PMID 8973539, 10407780, 11356167
   Note: Harpers illustrated Biochemistry (2009) 28th edition page 242, ISBN:9781282335806

2. MAR03277, EC 4.2.1.17
   H2O + trans,cis,cis-2,9,12-octadecatrienoyl-CoA -> (3S)-3-hydroxylinoleoyl-CoA  (mitochondria)
   Genes: HADHA
   Evidence: PMID 9920399, 10407780, 7923814, 9568246
   Note: Harpers illustrated Biochemistry (2009) 28th edition page 242, ISBN:9781282335806

3. MAR03278, EC 1.1.1.35, 1.1.1.211
   (3S)-3-hydroxylinoleoyl-CoA + NAD+ -> 3-oxolinoleoyl-CoA + H+ + NADH  (mitochondria)
   Genes: HSD17B10 and HADHA and HADH
   Evidence: PMID 7846063
   Note: Harpers illustrated Biochemistry (2009) 28th edition page 242, ISBN:9781282335806

4. MAR03279, EC 2.3.1.16, 1.1.1.211
   3-oxolinoleoyl-CoA + CoA -> acetyl-CoA + cis,cis-palmito-7,10-dienoyl-CoA  (mitochondria)
   Genes: HADHA and HADHB and ACAA2
   Evidence: PMID 10407780, 9920399, 7923814, 9568246
   Note: Harpers illustrated Biochemistry (2009) 28th edition page 242, ISBN:9781282335806

5. MAR03280, EC 1.3.8.7, 1.3.8.8, 1.3.8.9, 1.3.99.-
   cis,cis-palmito-7,10-dienoyl-CoA + FAD -> FADH2 + trans,cis,cis-2,7,10-hexadecatrienoyl-CoA  (mitochondria)
   Genes: ACADVL or ACADL or ACADM or ACAD9
   Evidence: PMID 8973539, 10407780, 11356167

6. MAR03281, EC 4.2.1.17
   H2O + trans,cis,cis-2,7,10-hexadecatrienoyl-CoA -> (3S)-3-hydroxy-cis,cis-palmito-7,10-dienoyl-CoA  (mitochondria)
   Genes: HADHA
   Evidence: PMID 9920399, 9568246, 7923814, 10407780, 7775433, 10407780

7. MAR03282, EC 1.1.1.35, 1.1.1.211
   (3S)-3-hydroxy-cis,cis-palmito-7,10-dienoyl-CoA + NAD+ -> 3-oxo-cis,cis-7,10-hexadecadienoyl-CoA + H+ + NADH  (mitochondria)
   Genes: HSD17B10 and HADHA and HADH
   Evidence: PMID 10407780, 7775433

8. MAR03283, EC 2.3.1.16, 1.1.1.211
   3-oxo-cis,cis-7,10-hexadecadienoyl-CoA + CoA -> acetyl-CoA + cis,cis-myristo-5,8-dienoyl-CoA  (mitochondria)
   Genes: HADHA and HADHB and ACAA2
   Evidence: PMID 10407780, 9568246, 7923814, 9920399, 7775433, 10407780

9. MAR03284, EC 1.3.8.7, 1.3.8.8, 1.3.8.9, 1.3.99.-
   cis,cis-myristo-5,8-dienoyl-CoA + FAD -> FADH2 + trans-2-cis,cis-5,8-tetradecatrienoyl-CoA  (mitochondria)
   Genes: ACADVL or ACADL or ACADM or ACAD9
   Evidence: PMID 8973539, 10407780, 11356167

10. MAR03285, EC 4.2.1.17
   H2O + trans-2-cis,cis-5,8-tetradecatrienoyl-CoA -> 3(S)-hydroxy-(5Z,8Z)-tetradecadienoyl-CoA  (mitochondria)
   Genes: HADHA

11. MAR03286, EC 1.1.1.35, 1.1.1.211
   3(S)-hydroxy-(5Z,8Z)-tetradecadienoyl-CoA + NAD+ -> 3-oxo-cis,cis-5,8-tetradecadienoyl-CoA + H+ + NADH  (mitochondria)
   Genes: HSD17B10 and HADHA and HADH

12. MAR03287, EC 2.3.1.16, 1.1.1.211
   3-oxo-cis,cis-5,8-tetradecadienoyl-CoA + CoA -> acetyl-CoA + cis,cis-3,6-dodecadienoyl-CoA  (mitochondria)
   Genes: HADHA and HADHB and ACAA2

13. cis,cis-3,6-Dodecadienoyl-CoA delta3-cis-delta2-trans-isomerase (MAR03288), EC 5.3.3.8, 5.3.3.-
   cis,cis-3,6-dodecadienoyl-CoA -> trans,cis-lauro-2,6-dienoyl-CoA  (mitochondria)
   Genes: ECH1 or ECI1 or ECI2
   Evidence: PMID 10407780

14. MAR03290, EC 4.2.1.17
   H2O + trans,cis-lauro-2,6-dienoyl-CoA -> (3S)-3-hydroxydodec-cis-6-enoyl-CoA  (mitochondria)
   Genes: HADHA or ECHS1
   Evidence: PMID 9920399, 10407780, 7923814, 9568246

15. MAR03292, EC 1.1.1.35, 1.1.1.211
   (3S)-3-hydroxydodec-cis-6-enoyl-CoA + NAD+ -> 3-oxolaur-6-cis-enoyl-CoA + H+ + NADH  (mitochondria)
   Genes: HSD17B10 and HADHA and HADH

16. MAR03293, EC 2.3.1.16, 1.1.1.211
   3-oxolaur-6-cis-enoyl-CoA + CoA -> 4-cis-decenoyl-CoA + acetyl-CoA  (mitochondria)
   Genes: HADHA and HADHB and ACAA2
   Evidence: PMID 7923814, 9920399, 10407780, 9568246

17. MAR03294, EC 1.3.8.7, 1.3.8.8, 1.3.8.9, 1.3.99.-
   4-cis-decenoyl-CoA + FAD -> 2-trans-4-cis-decadienoyl-CoA + FADH2  (mitochondria)
   Genes: ACADVL or ACADL or ACADM or ACAD9
   Evidence: PMID 8973539, 10407780, 11356167

18. MAR03298, EC 5.3.3.8
   (2E)-decenoyl-CoA <-> trans-3-decenoyl-CoA  (mitochondria)
   Genes: ECI1 or ECI2
   Evidence: PMID 11356164, 7775433